Organism: Mus musculus
Category: Metabolic
Propagated by homology from PW023621

## Summary
A triglyceride (TG, triacylglycerol, TAG, or triacylglyceride) is an ester derived from glycerol and three fatty acids. Triglycerides are the main constituents of body fat in humans and other animals, as well as vegetable fat. They are also present in the blood to enable the bidirectional transference of adipose fat and blood glucose from the liver, and are a major component of human skin oils (Wikipedia). De novo biosynthesis of triglycerides is also known as the phosphatidic acid pathway, and it is mainly associated with the liver and adipose tissue. All membrane-localized enzymes are coloured dark green in the image. First, dihydroxyacetone phosphate (or glycerone phosphate) from glycolysis is used by the cytosolic enzyme glycerol-3-phosphate dehydrogenase [NAD(+)] to synthesize sn-glycerol 3-phosphate. Second, the mitochondrial outer membrane enzyme glycerol-3-phosphate acyltransferase esterifies an acyl-group to the sn-1 position of sn-glycerol 3-phosphate to form 1-acyl-sn-glycerol 3-phosphate (lysophosphatidic acid or LPA). The next three steps are localized to the endoplasmic reticulum membrane. The enzyme 1-acyl-sn-glycerol-3-phosphate acyltransferase converts LPA into phosphatidic acid (1,2-diacyl-sn-glycerol 3-phosphate) by esterifying an acyl-group to the sn-2 position of the glycerol backbone. Next, magnesium-dependent phosphatidate phosphatase catalyzes the conversion of phosphatidic acid into diacylglycerol. Last, the enzyme diacylglycerol O-acyltransferase synthesizes triacylglycerol from diacylglycerol and a fatty acyl-CoA.

## Steps
1. NADH + Dihydroxyacetone phosphate + Hydrogen Ion => NAD + Glycerol 3-phosphate; enzyme: Glycerol-3-phosphate dehydrogenase [NAD(+)], cytoplasmic (Gpd1)
2. Gondoyl-CoA + Glycerol 3-phosphate => Coenzyme A + LPA(20:1(11Z)/0:0); enzyme: Glycerol-3-phosphate acyltransferase 1, mitochondrial (Gpam)
3. Transport: LPA(20:1(11Z)/0:0) [Mitochondrial Outer Membrane] => LPA(20:1(11Z)/0:0) [Endoplasmic Reticulum Membrane]
4. Gondoyl-CoA + LPA(20:1(11Z)/0:0) => Coenzyme A + PA(20:1(11Z)/20:1(11Z)); enzyme: 1-acyl-sn-glycerol-3-phosphate acyltransferase beta (Agpat2)
5. Water + PA(20:1(11Z)/20:1(11Z)) => Phosphate + DG(20:1(11Z)/20:1(11Z)/0:0); enzyme: Phosphatidate phosphatase LPIN1 (Lpin1)
6. Docosadienoyl-CoA + DG(20:1(11Z)/20:1(11Z)/0:0) => Coenzyme A + TG(20:1(11Z)/20:1(11Z)/22:2(13Z,16Z)); enzyme: Diacylglycerol O-acyltransferase 1 (Dgat1)

## Linked pathways
Glycolysis via Dihydroxyacetone phosphate

## Proteins
Diacylglycerol O-acyltransferase 1 (Dgat1, Q9Z2A7); Glycerol-3-phosphate acyltransferase 1, mitochondrial (Gpam, Q61586); Phosphatidate phosphatase LPIN1 (Lpin1, Q91ZP3); 1-acyl-sn-glycerol-3-phosphate acyltransferase beta (Agpat2, Q8K3K7); Glycerol-3-phosphate dehydrogenase [NAD(+)], cytoplasmic (Gpd1, P13707)

## Metabolites
Coenzyme A; DG(20:1(11Z)/20:1(11Z)/0:0); Dihydroxyacetone phosphate; Docosadienoyl-CoA; Glycerol 3-phosphate; Gondoyl-CoA; Hydrogen Ion; LPA(20:1(11Z)/0:0); NAD; NADH; PA(20:1(11Z)/20:1(11Z)); Phosphate; TG(20:1(11Z)/20:1(11Z)/22:2(13Z,16Z)); Water

## References
PMID 8944226

Pathway: De Novo Triacylglycerol Biosynthesis TG(20:1(11Z)/20:1(11Z)/22:2(13Z,16Z)) (SMP0067597, PW068607)